Enterococcus_faecalis (RamanLab/Metabolic-Modelling-of-the-ISS-Microbiome), a genome-scale metabolic model of Enterococcus faecalis: subsystems with one or two reactions
The model file names no subsystems; reactions are grouped by the subsystem or pathway that their identifiers have in BiGG, VMH, KEGG or MetaCyc, so a group may be only a fragment of its pathway.

- H2O + Isochorismate → Pyruvate + 2,3-Dihydroxy-2,3-dihydrobenzoate in the cytosol. Isochorismate pyruvate-hydrolase (EC 3.3.2.1), encoded by EA94_RS12080.
Subsystem: Biosynthesis of siderophore group nonribosomal peptides

- H2O + gly-asp-L ⇌ Glycine + L-Aspartate in the cytosol. aminopeptidase (EC 3.4.13.18), encoded by EA94_RS05055 or EA94_RS10410.
- H2O + gly-glu-L ⇌ L-Glutamate + Glycine in the cytosol. methionyl aminopeptidase, encoded by EA94_RS05055 or EA94_RS10410.
Subsystem: Amino Acid Metabolism

- S-Ribosylhomocysteine → Homocysteine + 4-5-dihydroxy-2-3-pentanedione in the cytosol. S-ribosylhomocysteine lyase (EC 4.4.1.21), encoded by EA94_RS00755.
Subsystem: S-adenosyl-L-methionine cycle I

- H2O + PPi → 2 Phosphate + H+ in the cytosol. diphosphate phosphohydrolase (EC 3.6.1.1), encoded by EA94_RS02585.
Subsystem: (aminomethyl)phosphonate degradation

- L-Serine + Homocysteine ⇌ H2O + Cystathionine in the cytosol. L-Serine hydro-lyase (adding homocysteine) (EC 4.2.1.22), encoded by EA94_RS07920.
Subsystem: Methionine Metabolism

- H2S2O3 + O-Acetyl-L-serine + trdrd → Acetate + H+ + Sulfite + L-Cysteine + trdox in the cytosol. O3-acetyl-L-serine:thiosulfate 2-amino-2-carboxyethyltransferase (reducing, L-cysteine-forming) (EC 2.5.1.49, 2.5.1.47), encoded by EA94_RS02460.
- Adenosine 3-5-bisphosphate + H2O → Phosphate + AMP in the cytosol. Adenosine 3',5'-bisphosphate 3'-phosphohydrolase (EC 3.1.3.7), no gene assigned.
Subsystem: Cysteine Metabolism

- ATP + Acetate ⇌ ADP + Acetylphosphate in the cytosol. ATP:acetate phosphotransferase (EC 2.7.2.15, 2.7.2.1), encoded by EA94_RS04285.
- Phosphate + Acetyl-CoA ⇌ CoA + Acetylphosphate in the cytosol. acetyl-CoA:phosphate acetyltransferase (EC 2.3.1.8), encoded by EA94_RS10265.
Subsystem: Taurine and hypotaurine metabolism

- H2O [cytosol] → H2O [extracellular space]. H2Ot5, no gene assigned.
- CO2 [extracellular space] ⇌ CO2 [cytosol]. CO2 transporter via diffusion, no gene assigned.
Subsystem: Transport, Vacuolar

- NAD + CoA + Acetaldehyde ⇌ NADH + Acetyl-CoA + H+ in the cytosol. acetaldehyde:NAD+ oxidoreductase (CoA-acetylating) (EC 1.2.1.10), encoded by EA94_RS02650 and EA94_RS09970.
Subsystem: Phenylalanine metabolism

- 2 Acetyl-CoA ⇌ CoA + Acetoacetyl-CoA in the cytosol. Acetyl-CoA:acetyl-CoA C-acetyltransferase (EC 2.3.1.9), encoded by EA94_RS01695.
Subsystem: Fatty Acid Degradation

- UDP-N-acetyl-D-mannosamine + Undecaprenyl diphospho N-acetyl-glucosamine ⇌ UDP + N-Acetyl-beta-D-mannosaminyl-1,4-N-acetyl-D- glucosaminyldiphosphoundecaprenol in the cytosol. UDP-N-acetyl-D-mannosamine:N-acetyl-beta-D-glucosaminyldiphosphoundecaprenol beta-1,4-N-acetylmannosaminyltransferase (EC 2.4.1.187), encoded by EA94_RS00715.
Subsystem: poly(ribitol phosphate) wall teichoic acid biosynthesis I (B. subtilis)

- Glycerol [cytosol] ⇌ Glycerol [extracellular space]. glycerol transport in/out via diffusion reversible, encoded by EA94_RS04010 and EA94_RS03710.
Subsystem: glycerol degradation I

- Isopentenyldiphosphate + all-trans-Hexaprenyl diphosphate → PPi + H+ + all-trans-Heptaprenyl diphosphate in the cytosol. trans-hexaprenyltranstransferase (EC 2.5.1.-, 2.5.1.30), encoded by EA94_RS12860 and EA94_RS12865.
Subsystem: Teichoic acid biosynthesis

- NAD + L-Malate ⇌ NADH + Oxaloacetate + H+ in the cytosol. (S)-malate:NAD+ oxidoreductase (EC 1.1.1.299, 1.1.1.37), encoded by EA94_RS08140.
Subsystem: Citrate cycle (TCA cycle)

- ATP + Riboflavin ⇌ ADP + FMN + H+ in the cytosol. ATP:riboflavin 5'-phosphotransferase (EC 2.7.1.26), encoded by EA94_RS01320.
- ATP + FMN → PPi + FAD in the cytosol. ATP:FMN adenylyltransferase (EC 2.7.7.2), encoded by EA94_RS01320.
Subsystem: Riboflavin metabolism

- Sedoheptulose 1,7-bisphosphate ⇌ Glycerone-phosphate + D-Erythrose4-phosphate in the cytosol. Sedoheptulose 1,7-bisphosphate D-glyceraldehyde-3-phosphate-lyase (EC 4.1.2.13, 4.1.2.-), encoded by EA94_RS00685.
- D-fructose-6-phosphate + Glyceraldehyde3-phosphate ⇌ D-Xylulose5-phosphate + D-Erythrose4-phosphate in the cytosol. D-Fructose 6-phosphate:D-glyceraldehyde-3-phosphate glycolaldehyde transferase (EC 2.2.1.1), encoded by EA94_RS02445.
Subsystem: Carbon fixation in photosynthetic organisms

- ATP + NH3 + Undecaprenyl-diphospho-N-acetylmuramoyl-(N-acetylglucosamine)-L-alanyl-D-glutamyl-L-lysyl-D-alanyl-D-alanine → ADP + Phosphate + H+ + Undecaprenyl-diphospho-N-acetylmuramoyl-(N-acetylglucosamine)-L-alanyl-D-glutaminyl-L-lysyl-D-alanyl-D-alanine in the cytosol. Undecaprenyl-diphospho-N-acetylmuramoyl-(N-acetylglucosamine)- (EC 6.3.1.2), encoded by EA94_RS04870.
Subsystem: Peptidoglycan Metabolism

- H2O + Acetyl-CoA + Acetoacetyl-CoA → CoA + H+ + HMG-CoA in the cytosol. acetyl-CoA:acetoacetyl-CoA C-acetyltransferase (thioester-hydrolysing, carboxymethyl-forming) (EC 4.1.3.5, 2.3.3.10), encoded by EA94_RS01690.
Subsystem: Synthesis and degradation of ketone bodies

- H+ + dATP + GMP ⇌ GDP + dADP in the cytosol. guanylate kinase (GMP:dATP), encoded by EA94_RS12230.
Subsystem: Purine and Pyrimidine Biosynthesis

- ATP + Lipoate ⇌ PPi + Lipoyl-AMP in the cytosol. ATP:lipoate adenylyltransferase (EC 2.7.7.63), encoded by EA94_RS08690 and EA94_RS07245.
Subsystem: Lipoic acid metabolism

- 2 H+ + 2 O2- → O2 + H2O2 in the cytosol. Superoxide:superoxide oxidoreductase (EC 1.15.1.1), encoded by EA94_RS08520.
Subsystem: superoxide radicals degradation

- 2-Oxo-6-aminocaproate → H2O + H+ + delta1-Piperideine-2-carboxylate in the cytosol. 6-Amino-2-oxohexanoate cyclation, no gene assigned.
Subsystem: Lysine degradation

- H2O + Allantoin ⇌ Allantoate in the cytosol. Allantoin amidohydrolase (EC 3.5.2.5), encoded by EA94_RS11615.
Subsystem: Nitrogen metabolism

- Isopentenyldiphosphate + Farnesyldiphosphate → PPi + H+ + trans,trans,cis-Geranylgeranyl diphosphate in the cytosol. Farnesyl diphosphate:Isopentenyl diphosphate farnesyl cistransferase (EC 2.5.1.-), encoded by EA94_RS06030.
Subsystem: rubber biosynthesis

- NADH + H+ + Butanal ⇌ NAD + n-Butanol in the cytosol. rxn02527 (EC 1.1.1.-), encoded by EA94_RS13425.
Subsystem: Butanoate metabolism

- Phosphoenolpyruvate + Glycerone ⇌ Pyruvate + Glycerone-phosphate in the cytosol. Phosphoenolpyruvate:glycerone phosphotransferase (EC 2.7.1.121), encoded by EA94_RS01670 or EA94_RS01670 or EA94_RS01680 or EA94_RS01675.
Subsystem: glycerol degradation V

- NAD + 6-Phospho-D-gluconate ⇌ NADH + CO2 + D-Ribulose5-phosphate in the cytosol. rxn11040 (EC 1.1.1.44, 1.1.1.343), encoded by EA94_RS10805 and EA94_RS12300.
Subsystem: heterolactic fermentation

- ADP [cytosol] + Phosphate [cytosol] + 4 H+ [extracellular space] ⇌ H2O [cytosol] + ATP [cytosol] + 3 H+ [cytosol]. F(1)-ATPase (EC 3.6.3.14, 7.1.2.2), encoded by EA94_RS06620 and EA94_RS06635 and EA94_RS06625 and EA94_RS06615 and EA94_RS06630.
Subsystem: ATP biosynthesis

- Citrate ⇌ Acetate + Oxaloacetate in the cytosol. citrate oxaloacetate-lyase (forming acetate from the pro-S carboxymethyl group of citrate) (EC 4.1.3.6), encoded by EA94_RS14205 or EA94_RS14210 or EA94_RS14200.
Subsystem: Citric Acid Cycle

- L-Alanine ⇌ D-Alanine in the cytosol. alanine racemase (EC 5.1.1.1), encoded by EA94_RS09730.
- ATP + 2 D-Alanine → H+ + ADP + Phosphate + Ala-Ala in the cytosol. D-AlanineD-Alanine ligase (ADP-forming) (EC 6.3.2.4), no gene assigned.
Subsystem: D-Alanine metabolism

- Phosphate + Trehalose 6-phosphate ⇌ D-glucose-6-phosphate + beta-D-Glucose 1-phosphate in the cytosol. trehalose 6-phosphate:phosphate b-D-glucosyltransferase (EC 2.4.1.216), encoded by EA94_RS12375.
Subsystem: trehalose degradation III

- NADH + H+ + Ubiquinone-8 → NAD + Ubiquinol-8 in the cytosol. dihydronicotinamide adenine dinucleotide-coenzyme Q reductase (EC 1.6.5.2, 1.6.5.9, 1.6.5.3), encoded by EA94_RS04655 and EA94_RS08275.
Subsystem: aerobic respiration I (cytochrome c)

- ATP + L-Tyrosine + L-Cysteine + 1-deoxy-D-xylulose5-phosphate → H2O + CO2 + PPi + AMP + L-Alanine + 2 H+ + 4-Methyl-5--2-phosphoethyl-thiazole + 4-Hydroxy-benzylalcohol in the cytosol. thiazole phosphate synthesis, encoded by EA94_RS06430 and EA94_RS10220 and EA94_RS04740.
Subsystem: Cofactor and Prosthetic Group Biosynthesis

- Isopentenyldiphosphate + Geranylgeranyl diphosphate → PPi + H+ + pendp in the cytosol. geranylgeranyl-diphosphate:isopentenyl-diphosphate transtransferase (EC 2.5.1.81), encoded by EA94_RS12865 or EA94_RS12860.
Subsystem: ophiobolin F biosynthesis

- Isopentenyldiphosphate + pendp → PPi + H+ + all-trans-Hexaprenyl diphosphate in the cytosol. PPTT (EC 2.5.1.-, 2.5.1.33), encoded by EA94_RS12865 or EA94_RS12860.
Subsystem: Quinone Biosynthesis

- H2O + ATP + Selenide ⇌ Phosphate + AMP + 2 H+ + Selenophosphate in the cytosol. ATP:selenide, water phosphotransferase (EC 2.7.9.3), encoded by EA94_RS06425.
Subsystem: Selenocompound metabolism

- H+ + 4-Carboxymuconolactone → CO2 + 3-oxoadipate-enol-lactone in the cytosol. 4-Carboxymuconolactone carboxy-lyase (EC 4.1.1.44), encoded by EA94_RS11320.
- NAD + H2O + CO2 + Quinol → 2 H+ + O2 + 4-Hydroxybenzoate + NADH in the cytosol. 4-hydroxybenzoate,NADH:oxygen oxidoreductase (1-hydroxylating, decarboxylating) (EC 1.14.13.64), no gene assigned.
Subsystem: Benzoate degradation

- 8 CoA + 6 H2O + Palmitate + 7 CO2 + 14 NADP → 7 Malonyl-CoA + 20 H+ + Acetyl-CoA + 14 NADPH in the cytosol. b-ketoacyl synthetase (palmitate, n-C16:0), no gene assigned.
- Acetyl-CoA + Butyryl-CoA ⇌ CoA + 3-Oxohexanoyl-CoA in the cytosol. butanoyl-CoA:acetyl-CoA C-butanoyltransferase (EC 2.3.1.16, 2.3.1.9), encoded by EA94_RS01695.
Subsystem: Fatty acid elongation

- 0.5 O2 [cytosol] + 2 H+ [cytosol] + Menaquinol 8 [cytosol] → H2O [cytosol] + 2 H+ [extracellular space] + Menaquinone 8 [cytosol]. cytochrome oxidase bd (menaquinol-8: 2 protons), encoded by EA94_RS04685 or EA94_RS04680.
Subsystem: Redox Metabolism

- AMP + Triphosphate ⇌ ADP + PPi in the cytosol. adenylate kinase (Inorganic triphosphate), encoded by EA94_RS13260.
Subsystem: Nucleotide Metabolism

- H2O + 4-Nitrophenyl phosphate → Phosphate + PNP in the cytosol. 4-Nitrophenyl phosphate phosphohydrolase (EC 3.1.3.41, 3.1.3.2, 3.1.3.1), encoded by EA94_RS11495.
Subsystem: Aminobenzoate degradation

- H2O2 + trdrd → 2 H2O + trdox in the cytosol. hydrogen peroxide reductase (thioredoxin) (EC 1.11.1.-), encoded by EA94_RS09130 and EA94_RS01905.
Subsystem: Cofactor and Prosthetic Group Metabolism

- ATP + Sedoheptulose7-phosphate ⇌ ADP + H+ + Sedoheptulose 1,7-bisphosphate in the cytosol. ATP:Sedoheptulose 7-phosphate 1-phosphotransferase (EC 2.7.1.11), encoded by EA94_RS10785.
Subsystem: sedoheptulose bisphosphate bypass

- NADP + D-glucose-6-phosphate ⇌ NADPH + H+ + 6-phospho-D-glucono-1-5-lactone in the cytosol. D-glucose-6-phosphate:NADP+ 1-oxidoreductase (EC 1.1.1.49, 1.1.1.363), encoded by EA94_RS10565.
Subsystem: pentose phosphate pathway (oxidative branch) I

- Phosphoenolpyruvate [cytosol] + CELB [extracellular space] ⇌ Pyruvate [cytosol] + cellobiose 6-phoshate [cytosol]. cellobiose transport via PEP:Pyr PTS, encoded by (EA94_RS10605 and EA94_RS00650 and EA94_RS12460 and EA94_RS12455 and EA94_RS09655 and EA94_RS10640 and EA94_RS07935 and EA94_RS10635) or (EA94_RS12465 and EA94_RS10630 and EA94_RS00645 and EA94_RS10600 and EA94_RS03375).
Subsystem: Transport, periplasmatic

- H+ + BET + S-Adenosyl-homocysteine → Dimethylglycine + S-Adenosyl-L-methionine in the cytosol. S-adenosyl-L-methionine:N,N-dimethylglycine N-methyltransferase (EC 2.1.1.-, 2.1.1.161, 2.1.1.157, 2.1.1.162), no gene assigned.
- Dimethylglycine + H+ + S-Adenosyl-homocysteine → S-Adenosyl-L-methionine + Sarcosine in the cytosol. S-adenosyl-L-methionine:sarcosine N-methyltransferase (EC 2.1.1.-, 2.1.1.157, 2.1.1.162, 2.1.1.156), no gene assigned.
Subsystem: glycine betaine biosynthesis IV (from glycine)

- Myristic acid + CoA + ATP → Myristoyl-CoA + H+ + PPi + AMP in the cytosol. acyl-coenzyme A ligase (EC 6.2.1.3), no gene assigned.
Subsystem: long-chain fatty acid activation

- kdo2-lipid a + ADP-L-glycero-D-manno-heptose + 3 H+ → heptosyl-kdo2-lipidA + ADP in the cytosol. heptosyltransferase I (LPS core synthesis) (EC 2.4.-.-), no gene assigned.
- heptosyl-kdo2-lipidA + ADP-L-glycero-D-manno-heptose → heptosyl-heptosyl-kdo2-lipidA + ADP in the cytosol. heptosyltransferase II (LPS core synthesis) (EC 2.-.-.-), no gene assigned.
Subsystem: Lipid A-core biosynthesis (E. coli K-12)

- 2dmmq7 + NADH + CO2 + PPi + H+ → all-trans-Heptaprenyl diphosphate + NAD + 1-4-Dihydroxy-2-naphthoate in the cytosol. 1,4-dihydroxy-2-naphthoate octaprenyltransferase, no gene assigned.
Subsystem: Coenzymes and prosthetic groups

- 2-Acyl-sn-glycero-3-phosphoethanolamine (n-C18:0) + H+ + ocdca → phosphatidylethanolamine dioctadecanoyl + H2O in the cytosol. Phospholipase A1 (phosphatidylethanolamine, n-C18:0) (periplasm) (EC 3.1.1.32), no gene assigned.
Subsystem: Fatty Acid Metabolism

- ddca [extracellular space] → ddca [cytosol]. Fatty acid permease, no gene assigned.
Subsystem: Transport, Outer Membrane

- CoA [extracellular space] → CoA [cytosol]. CoA transporter, no gene assigned.
Subsystem: Transport, Nuclear